One subsystem of AGORA2 Escherichia coli KTE68, a genome-scale metabolic model of Escherichia coli KTE68, version 2.01: 7 reactions and 22 genes.

- D-Glucose 1-phosphate + GTP + H+ => GDP-glucose + Diphosphate in the cytosol. GTP:alpha-D-glucose-1-phosphate guanylyltransferase, encoded by WP_000011612.1 or A1U9_RS21775.
- CDP-3,6-dideoxy-D-glucose <=> CDP-3,6-dideoxy-D-mannose in the cytosol. CDP-3,6-dideoxy-D-glucose 2-epimerase, encoded by WP_001306792.1 or A1U9_RS01070.
- ADP + D-Glucose 1-phosphate + H+ <=> ADP alpha-D-glucoside(2-) + phosphate in the cytosol. ADP:glucose-1-phosphate adenylyltransferase, encoded by WP_001090392.1.
- dTTP + D-Glucose 1-phosphate + H+ => dTDP-glucose(2-) + Diphosphate in the cytosol. Glucose-1-Phosphate Thymidylyltransferase (EC 2.7.7.24), encoded by WP_016240568.1 or A1U9_RS05565 or A1U9_RS01055 or A1U9_RS14920 or WP_000676063.1 or A1U9_RS24995 or WP_000166786.1. MetaNetX MNXR69063.
- dTDP-glucose(2-) => dTDP-4-dehydro-6-deoxy-alpha-D-glucose(2-) + H2O in the cytosol. DTDPglucose 4, 6-Dehydratase (EC 4.2.1.46), encoded by WP_016240570.1 or WP_001226594.1 or A1U9_RS01060 or A1U9_RS14910 or WP_000699467.1 or A1U9_RS05555. MetaNetX MNXR5009.
- ADP + H+ + alpha-D-Ribose 5-phosphate <=> ADPribose + phosphate in the cytosol. ADP:D-ribose-5-phosphate adenylyltransferase, encoded by A1U9_RS25645 or WP_000859527.1.
- ATP + alpha-D-Ribose 5-phosphate <=> ADP + H+ + D-Ribose 1,5-bisphosphate in the cytosol. ATP:D-ribose-5-phosphate 1-phosphotransferase, encoded by A1U9_RS15905 or WP_000068076.1.

Genes: WP_000011612.1, A1U9_RS21775, WP_001306792.1, A1U9_RS01070, WP_001090392.1, WP_016240568.1, A1U9_RS05565, A1U9_RS01055, A1U9_RS14920, WP_000676063.1, A1U9_RS24995, WP_000166786.1, A1U9_RS25645, WP_000859527.1, A1U9_RS15905, WP_000068076.1, WP_016240570.1, WP_001226594.1, A1U9_RS01060, A1U9_RS14910, WP_000699467.1, A1U9_RS05555

Subsystem: Nucleotide sugar metabolism